Glyoxylate and dicarboxylate metabolism in Zunongwangia profunda SM-A87
Subsystem of KBase model GCF_000023465.1, a genome-scale metabolic model of Zunongwangia profunda SM-A87. It holds 9 reactions and 13 genes.
The model file names no subsystems; reactions are grouped by the subsystem or pathway that their identifiers have in BiGG, VMH, KEGG or MetaCyc, so a group may be only a fragment of its pathway.

1. (R)-Glycerate:NAD+ oxidoreductase (rxn01280_c0), EC 1.1.1.60
   NAD + Glycerate <-> NADH + H+ + Tartronate semialdehyde  (cytosol)
   Genes: ZPR_RS10885

2. hydroxypyruvate aldose-ketose-isomerase (rxn01015_c0), EC 5.3.1.22
   Hydroxypyruvate <-> Tartronate semialdehyde  (cytosol)
   Genes: ZPR_RS13440 and ZPR_RS19965

3. (R)-Glycerate:NADP+ oxidoreductase (rxn01281_c0), EC 1.1.1.60
   NADP + Glycerate <-> NADPH + H+ + Tartronate semialdehyde  (cytosol)
   Genes: ZPR_RS10885

4. hydrogen-peroxide:hydrogen-peroxide oxidoreductase (rxn00006_c0), EC 1.11.1.21, 1.11.1.6
   2 H2O2 -> 2 H2O + O2  (cytosol)
   Genes: ZPR_RS14920 and katG [ZPR_RS17540] and ZPR_RS01805

5. 4-hydroxy-2-oxoglutarate glyoxylate-lyase (pyruvate-forming) (rxn00328_c0), EC 4.1.3.16, 4.1.3.42
   4-Hydroxy-2-oxoglutarate <-> Pyruvate + Glyoxalate  (cytosol)
   Genes: ZPR_RS14010

6. aldehyde dehydrogenase (glyoxylate, NAD) (rxn05734_c0)
   H2O + NAD + Glyoxalate <-> NADH + 2 H+ + Oxalate  (cytosol)
   Genes: ZPR_RS13675 and ZPR_RS17275

7. 10-Formyltetrahydrofolate amidohydrolase (rxn00691_c0), EC 3.5.1.10
   H2O + 10-Formyltetrahydrofolate -> Formate + H+ + Tetrahydrofolate  (cytosol)
   Genes: purU [ZPR_RS14915]

8. Formate:NAD+ oxidoreductase (rxn00371_c0), EC 1.17.1.9, 1.2.1.2
   NAD + Formate -> NADH + CO2  (cytosol)

9. L-Glutamate:ferredoxin oxidoreductase (transaminating) (rxn12822_c0), EC 1.4.7.1
   2 L-Glutamate + 2 Oxidizedferredoxin <-> 2-Oxoglutarate + L-Glutamine + 2 H+ + 2 Reducedferredoxin  (cytosol)
   Genes: ZPR_RS09900 and ZPR_RS06725 and ZPR_RS20100

Genes: ZPR_RS10885, ZPR_RS13440, ZPR_RS19965, ZPR_RS13675, ZPR_RS17275, ZPR_RS14920, katG, ZPR_RS01805, ZPR_RS14010, purU, ZPR_RS09900, ZPR_RS06725, ZPR_RS20100